Glycerophospholipid metabolism in Cutibacterium acnes TypeIA2 P acn33 (part 2 of 2)
Subsystem of AGORA2 Cutibacterium acnes TypeIA2 P acn33, a genome-scale metabolic model of Cutibacterium acnes TypeIA2 P acn33, version 2.01. It holds 160 reactions and 67 genes.

90. CDP-diacylglycerol synthetase (n-C14:1), EC 2.7.7.41
   CTP + proton + 1,2-ditetradec-7-enoyl-sn-glycerol 3-phosphate -> CDP-1,2-ditetradec-7-enoylglycerol + Diphosphate  (cytosol)
   Genes: TIA2EST2_RS07585 or WP_002516978.1

91. 1-hexadecanoyl-sn-glycerol 3-phosphate O-acyltransferase (n-C16:0), EC 2.3.1.51
   1-hexadecanoyl-sn-glycerol 3-phosphate + Palmitoyl-ACP (n-C16:0ACP) -> acyl carrier protein + 1,2-dihexadecanoyl-sn-glycerol 3-phosphate  (cytosol)
   Genes: TIA2EST2_RS06740 or WP_002515236.1 or TIA2EST2_RS11055 or WP_002516470.1 or TIA2EST2_RS03620 or WP_002517791.1 or WP_014166978.1

92. 1-hexadec-7-enoyl-sn-glycerol 3-phosphate O-acyltransferase (n-C16:1), EC 2.3.1.51
   1-hexadec-9-enoyl-sn-glycerol 3-phosphate + cis-hexadec-9-enoyl-[acyl-carrier protein] (n-C16:1) -> acyl carrier protein + 1,2-dihexadec-9-enoyl-sn-glycerol 3-phosphate  (cytosol)
   Genes: TIA2EST2_RS03620 or WP_002515236.1 or TIA2EST2_RS06740 or WP_002516470.1 or TIA2EST2_RS11055 or WP_014166978.1 or WP_002517791.1

93. CDP-diacylglycerol synthetase (n-C16:1), EC 2.7.7.41
   CTP + proton + 1,2-dihexadec-9-enoyl-sn-glycerol 3-phosphate -> CDP-1,2-dihexadec-9-enoylglycerol + Diphosphate  (cytosol)
   Genes: TIA2EST2_RS07585 or WP_002516978.1

94. 1-octadec-7-enoyl-sn-glycerol 3-phosphate O-acyltransferase (n-C18:1), EC 2.3.1.51
   1-octadec-11-enoyl-sn-glycerol 3-phosphate + cis-octadec-11-enoyl-[acyl-carrier protein] (n-C18:1) -> acyl carrier protein + 1,2-dioctadec-11-enoyl-sn-glycerol 3-phosphate  (cytosol)
   Genes: WP_002517791.1 or WP_014166978.1 or WP_002516470.1 or TIA2EST2_RS11055 or TIA2EST2_RS06740 or WP_002515236.1 or TIA2EST2_RS03620

95. CDP-diacylglycerol synthetase (n-C18:1), EC 2.7.7.41
   CTP + proton + 1,2-dioctadec-11-enoyl-sn-glycerol 3-phosphate -> CDP-1,2-dioctadec-11-enoylglycerol + Diphosphate  (cytosol)
   Genes: TIA2EST2_RS07585 or WP_002516978.1

96. N-Acyl-L-amino-acid amidohydrolase
   N-Acyl-L-amino acid + Water <-> R total + proton + L-2-Amino acid  (cytosol)
   Genes: WP_002525091.1

97. 1,2-Diacyl-3-beta-D-galactosyl-sn-glycerol acylhydrolase
   D-Galactosyldiacylglycerol + 2 Water <-> Galactosylglycerol + 2 R total + 2 proton  (cytosol)
   Genes: WP_014172553.1 or WP_002518214.1 or WP_002519630.1

98. 6-carboxyhexanoate-CoA ligase, EC 6.2.1.14
   ATP + Coenzyme A + Pimelate -> AMP + Pimeloyl-CoA + Diphosphate  (cytosol)

99. diacylglycerol kinase (n-C12:0), EC 2.7.1.107
   1,2-Diacyl-sn-glycerol (didodecanoyl, n-C12:0) + ATP -> ADP + proton + 1,2-didodecanoyl-sn-glycerol 3-phosphate  (cytosol)
   Genes: WP_002515033.1 or WP_014167034.1

100. diacylglycerol kinase (n-C14:0), EC 2.7.1.107
   1,2-Diacyl-sn-glycerol (ditetradecanoyl, n-C14:0) + ATP -> ADP + proton + 1,2-ditetradecanoyl-sn-glycerol 3-phosphate  (cytosol)
   Genes: WP_014167034.1 or WP_002515033.1

101. diacylglycerol kinase (n-C14:1), EC 2.7.1.107
   1,2-Diacyl-sn-glycerol (ditetradec-7-enoyl, n-C14:1) + ATP -> ADP + proton + 1,2-ditetradec-7-enoyl-sn-glycerol 3-phosphate  (cytosol)
   Genes: WP_002515033.1 or WP_014167034.1

102. diacylglycerol kinase (n-C16:0), EC 2.7.1.107
   1,2-Diacyl-sn-glycerol (dihexadecanoyl, n-C16:0) + ATP -> ADP + proton + 1,2-dihexadecanoyl-sn-glycerol 3-phosphate  (cytosol)
   Genes: WP_002515033.1 or WP_014167034.1

103. diacylglycerol kinase (n-C16:1), EC 2.7.1.107
   1,2-Diacyl-sn-glycerol (dihexadec-9-enoyl, n-C16:1) + ATP -> ADP + proton + 1,2-dihexadec-9-enoyl-sn-glycerol 3-phosphate  (cytosol)
   Genes: WP_002515033.1 or WP_014167034.1

104. diacylglycerol kinase (n-C18:1), EC 2.7.1.107
   1,2-Diacyl-sn-glycerol (dioctadec-11-enoyl, n-C18:1) + ATP -> ADP + proton + 1,2-dioctadec-11-enoyl-sn-glycerol 3-phosphate  (cytosol)
   Genes: WP_002515033.1 or WP_014167034.1

105. Ethanolamine-Phosphate Cytidylyltransferase, EC 2.7.7.14
   (2-Aminoethyl)phosphonate + CTP + proton -> CMP-2-aminoethylphosphonate + Diphosphate  (cytosol)
   Genes: TIA2EST2_RS04155

106. Glycerophosphodiester Phosphodiesterase (Glycerophosphocholine), EC 3.1.4.2, 3.1.4.46
   sn-Glycero-3-phosphocholine + Water -> Choline + Glycerol 3-phosphate + proton  (cytosol)
   Genes: WP_014172462.1 or TIA2EST2_RS09050 or WP_002517875.1 or TIA2EST2_RS06040 or WP_009640054.1

107. Choline dehydrogenase (NADP)
   Choline + Nicotinamide adenine dinucleotide phosphate <-> betaine aldehyde + proton + Nicotinamide adenine dinucleotide phosphate - reduced  (cytosol)
   Genes: TIA2EST2_RS10035 or WP_002515577.1 or WP_002520084.1 or TIA2EST2_RS05280 or TIA2EST2_RS02665 or TIA2EST2_RS00125

108. Phosphatidylcholine:Sterol O-Acyltransferase, EC 2.3.1.43
   cholesterol + Phosphatidylcholine -> lysophosphatidylcholine + cholesterol ester  (cytosol)
   Genes: WP_002525155.1 or TIA2EST2_RS09175

109. Lysolecithin 2,3-acylmutase
   2-Acyl-Sn-Glycero-3-Phosphocholine <-> lysophosphatidylcholine  (cytosol)
   Genes: TIA2EST2_RS08865 or WP_002514806.1

110. anteisopentadecanoyl-Diacylglycerol kinase, EC 2.7.1.107
   1,2-Dianteisopentadecanoyl-sn-glycerol + ATP -> ADP + proton + 1,2-dianteisopentadecanoyl-sn-glycerol 3-phosphate (12-methyl-tetradecanoyl, anteiso-C15)  (cytosol)
   Genes: WP_014167034.1 or WP_002515033.1

111. isohexadecanoyl-Diacylglycerol kinase, EC 2.7.1.107
   1,2-Diisohexadecanoyl-sn-glycerol + ATP -> ADP + proton + 1,2-diisohexadecanoyl-sn-glycerol 3-phosphate (14-methyl-pentadecanoyl, iso-C16)  (cytosol)
   Genes: WP_014167034.1 or WP_002515033.1

112. isopentadecanoyl-Diacylglycerol kinase, EC 2.7.1.107
   1,2-Diisopentadecanoyl-sn-glycerol + ATP -> ADP + proton + 1,2-diisopentadecanoyl-sn-glycerol 3-phosphate (13-methyl-tetradecanoyl, iso-C15)  (cytosol)
   Genes: WP_014167034.1 or WP_002515033.1

113. isotetradecanoyl-Diacylglycerol kinase, EC 2.7.1.107
   1,2-Diisotetradecanoyl-sn-glycerol + ATP -> ADP + proton + 1,2-diisotetradecanoyl-sn-glycerol 3-phosphate (12-methyl-tridecanoyl, iso-C14)  (cytosol)
   Genes: WP_014167034.1 or WP_002515033.1

114. Lysophospholipase L1 (2-acylglycerophosphotidate, n-C12:0), EC 3.1.1.5
   1-acyl-sn-glycerol 3-phosphate(2-) + Water -> laurate + Glycerol 3-phosphate + proton  (cytosol)
   Genes: (WP_002515422.1 or WP_002518388.1 or TIA2EST2_RS02965 or TIA2EST2_RS02960 or TIA2EST2_RS09715 or WP_073860679.1) or (TIA2EST2_RS10520 or TIA2EST2_RS07080 or TIA2EST2_RS07085 or TIA2EST2_RS10525)

115. Lysophospholipase L1 (2-acylglycerophosphotidate, n-C14:0), EC 3.1.1.5
   1-tetradecanoyl-sn-glycerol 3-phosphate + Water -> Glycerol 3-phosphate + proton + tetradecanoate (n-C14:0)  (cytosol)
   Genes: (TIA2EST2_RS02960 or WP_073860679.1 or TIA2EST2_RS09715 or WP_002515422.1 or TIA2EST2_RS02965 or WP_002518388.1) or (TIA2EST2_RS10520 or TIA2EST2_RS07080 or TIA2EST2_RS10525 or TIA2EST2_RS07085)

116. Lysophospholipase L1 (2-acylglycerophosphotidate, n-C14:1), EC 3.1.1.5
   1-tetradec-7-enoyl-sn-glycerol 3-phosphate + Water -> Glycerol 3-phosphate + proton + tetradecenoate (n-C14:1)  (cytosol)
   Genes: (TIA2EST2_RS02960 or TIA2EST2_RS09715 or WP_073860679.1 or WP_002515422.1 or TIA2EST2_RS02965 or WP_002518388.1) or (TIA2EST2_RS07085 or TIA2EST2_RS10525 or TIA2EST2_RS10520 or TIA2EST2_RS07080)

117. Lysophospholipase L1 (2-acylglycerophosphotidate, n-C16:0), EC 3.1.1.5
   1-hexadecanoyl-sn-glycerol 3-phosphate + Water -> Glycerol 3-phosphate + proton + Hexadecanoate (n-C16:0)  (cytosol)
   Genes: (WP_002518388.1 or TIA2EST2_RS02965 or WP_002515422.1 or TIA2EST2_RS09715 or WP_073860679.1 or TIA2EST2_RS02960) or (TIA2EST2_RS10520 or TIA2EST2_RS07080 or TIA2EST2_RS07085 or TIA2EST2_RS10525)

118. Lysophospholipase L1 (2-acylglycerophosphotidate, n-C16:1), EC 3.1.1.5
   1-hexadec-9-enoyl-sn-glycerol 3-phosphate + Water -> Glycerol 3-phosphate + proton + Hexadecenoate (n-C16:1)  (cytosol)
   Genes: (WP_002515422.1 or WP_002518388.1 or TIA2EST2_RS02965 or TIA2EST2_RS02960 or TIA2EST2_RS09715 or WP_073860679.1) or (TIA2EST2_RS10525 or TIA2EST2_RS07085 or TIA2EST2_RS07080 or TIA2EST2_RS10520)

119. Lysophospholipase L1 (2-acylglycerophosphotidate, n-C18:1), EC 3.1.1.5
   1-octadec-11-enoyl-sn-glycerol 3-phosphate + Water -> Glycerol 3-phosphate + proton + octadecenoate (n-C18:1)  (cytosol)
   Genes: (TIA2EST2_RS09715 or WP_073860679.1 or TIA2EST2_RS02960 or WP_002518388.1 or TIA2EST2_RS02965 or WP_002515422.1) or (TIA2EST2_RS10520 or TIA2EST2_RS07080 or TIA2EST2_RS10525 or TIA2EST2_RS07085)

120. Lysophospholipase L1 (2-acylglycerophosphoethanolamine, n-C12:0), EC 3.1.1.5
   1-Acyl-sn-glycero-3-phosphoethanolamine (n-C12:0) + Water -> laurate + sn-Glycero-3-phosphoethanolamine + proton  (cytosol)
   Genes: (TIA2EST2_RS02965 or WP_002518388.1 or WP_002515422.1 or WP_073860679.1 or TIA2EST2_RS09715 or TIA2EST2_RS02960) or (TIA2EST2_RS07085 or TIA2EST2_RS10525 or TIA2EST2_RS07080 or TIA2EST2_RS10520)

121. Glycerophosphodiester phosphodiesterase (Glycerophosphoethanolamine), EC 3.1.4.46
   sn-Glycero-3-phosphoethanolamine + Water -> Ethanolamine + Glycerol 3-phosphate + proton  (cytosol)
   Genes: TIA2EST2_RS06040 or WP_009640054.1 or WP_002517875.1 or WP_014172462.1 or TIA2EST2_RS09050

122. Lysophospholipase L1 (2-acylglycerophosphoethanolamine, n-C14:0), EC 3.1.1.5
   1-Acyl-sn-glycero-3-phosphoethanolamine (n-C14:0) + Water -> sn-Glycero-3-phosphoethanolamine + proton + tetradecanoate (n-C14:0)  (cytosol)
   Genes: (TIA2EST2_RS02960 or WP_073860679.1 or TIA2EST2_RS09715 or WP_002515422.1 or TIA2EST2_RS02965 or WP_002518388.1) or (TIA2EST2_RS07085 or TIA2EST2_RS10525 or TIA2EST2_RS07080 or TIA2EST2_RS10520)

123. Lysophospholipase L1 (2-acylglycerophosphoethanolamine, n-C14:1), EC 3.1.1.5
   1-Acyl-sn-glycero-3-phosphoethanolamine (n-C14:1) + Water -> sn-Glycero-3-phosphoethanolamine + proton + tetradecenoate (n-C14:1)  (cytosol)
   Genes: (TIA2EST2_RS02960 or TIA2EST2_RS09715 or WP_073860679.1 or WP_002515422.1 or TIA2EST2_RS02965 or WP_002518388.1) or (TIA2EST2_RS07085 or TIA2EST2_RS10525 or TIA2EST2_RS10520 or TIA2EST2_RS07080)

124. Lysophospholipase L1 (2-acylglycerophosphoethanolamine, n-C16:0), EC 3.1.1.5
   1-Acyl-sn-glycero-3-phosphoethanolamine (n-C16:0) + Water -> sn-Glycero-3-phosphoethanolamine + proton + Hexadecanoate (n-C16:0)  (cytosol)
   Genes: (WP_073860679.1 or TIA2EST2_RS09715 or TIA2EST2_RS02960 or WP_002518388.1 or TIA2EST2_RS02965 or WP_002515422.1) or (TIA2EST2_RS07085 or TIA2EST2_RS10525 or TIA2EST2_RS07080 or TIA2EST2_RS10520)

125. Lysophospholipase L1 (2-acylglycerophosphoethanolamine, n-C16:1), EC 3.1.1.5
   1-Acyl-sn-glycero-3-phosphoethanolamine (n-C16:1) + Water -> sn-Glycero-3-phosphoethanolamine + proton + Hexadecenoate (n-C16:1)  (cytosol)
   Genes: (WP_002515422.1 or TIA2EST2_RS02965 or WP_002518388.1 or TIA2EST2_RS02960 or TIA2EST2_RS09715 or WP_073860679.1) or (TIA2EST2_RS10525 or TIA2EST2_RS07085 or TIA2EST2_RS10520 or TIA2EST2_RS07080)

126. Lysophospholipase L1 (2-acylglycerophosphoethanolamine, n-C18:0), EC 3.1.1.5
   1-Acyl-sn-glycero-3-phosphoethanolamine (n-C18:0) + Water -> sn-Glycero-3-phosphoethanolamine + proton + octadecanoate (n-C18:0)  (cytosol)
   Genes: (WP_073860679.1 or TIA2EST2_RS09715 or TIA2EST2_RS02960 or WP_002518388.1 or TIA2EST2_RS02965 or WP_002515422.1) or (TIA2EST2_RS07085 or TIA2EST2_RS10525 or TIA2EST2_RS10520 or TIA2EST2_RS07080)

127. Lysophospholipase L1 (2-acylglycerophosphoethanolamine, n-C18:1), EC 3.1.1.5
   1-Acyl-sn-glycero-3-phosphoethanolamine (n-C18:1) + Water -> sn-Glycero-3-phosphoethanolamine + proton + octadecenoate (n-C18:1)  (cytosol)
   Genes: (WP_002518388.1 or TIA2EST2_RS02965 or WP_002515422.1 or WP_073860679.1 or TIA2EST2_RS09715 or TIA2EST2_RS02960) or (TIA2EST2_RS10525 or TIA2EST2_RS07085 or TIA2EST2_RS07080 or TIA2EST2_RS10520)

128. Lysophospholipase L1 (2-acylglycerophosphoglycerol, n-C12:0), EC 3.1.1.5
   1-Acyl-sn-glycero-3-phosphoglycerol (n-C12:0) + Water -> laurate + Glycerophosphoglycerol + proton  (cytosol)
   Genes: (TIA2EST2_RS02960 or TIA2EST2_RS09715 or WP_073860679.1 or WP_002515422.1 or TIA2EST2_RS02965 or WP_002518388.1) or (TIA2EST2_RS07085 or TIA2EST2_RS10525 or TIA2EST2_RS10520 or TIA2EST2_RS07080)

129. Glycerophosphodiester phosphodiesterase (Glycerophosphoglycerol), EC 3.1.4.46
   Glycerophosphoglycerol + Water -> Glycerol 3-phosphate + Glycerol + proton  (cytosol)
   Genes: WP_014172462.1 or TIA2EST2_RS09050 or TIA2EST2_RS06040 or WP_009640054.1 or WP_002517875.1

130. Lysophospholipase L1 (2-acylglycerophosphoglycerol, n-C14:0), EC 3.1.1.5
   1-Acyl-sn-glycero-3-phosphoglycerol (n-C14:0) + Water -> Glycerophosphoglycerol + proton + tetradecanoate (n-C14:0)  (cytosol)
   Genes: (TIA2EST2_RS02960 or WP_073860679.1 or TIA2EST2_RS09715 or WP_002515422.1 or WP_002518388.1 or TIA2EST2_RS02965) or (TIA2EST2_RS10520 or TIA2EST2_RS07080 or TIA2EST2_RS10525 or TIA2EST2_RS07085)

131. Lysophospholipase L1 (2-acylglycerophosphoglycerol, n-C14:1), EC 3.1.1.5
   1-Acyl-sn-glycero-3-phosphoglycerol (n-C14:1) + Water -> Glycerophosphoglycerol + proton + tetradecenoate (n-C14:1)  (cytosol)
   Genes: (TIA2EST2_RS02960 or TIA2EST2_RS09715 or WP_073860679.1 or WP_002515422.1 or TIA2EST2_RS02965 or WP_002518388.1) or (TIA2EST2_RS10525 or TIA2EST2_RS07085 or TIA2EST2_RS10520 or TIA2EST2_RS07080)

132. Lysophospholipase L1 (2-acylglycerophosphoglycerol, n-C16:0), EC 3.1.1.5
   1-Acyl-sn-glycero-3-phosphoglycerol (n-C16:0) + Water -> Glycerophosphoglycerol + proton + Hexadecanoate (n-C16:0)  (cytosol)
   Genes: (WP_002515422.1 or WP_002518388.1 or TIA2EST2_RS02965 or TIA2EST2_RS02960 or WP_073860679.1 or TIA2EST2_RS09715) or (TIA2EST2_RS10520 or TIA2EST2_RS07080 or TIA2EST2_RS07085 or TIA2EST2_RS10525)

133. Lysophospholipase L1 (2-acylglycerophosphoglycerol, n-C16:1), EC 3.1.1.5
   1-Acyl-sn-glycero-3-phosphoglycerol (n-C16:1) + Water -> Glycerophosphoglycerol + proton + Hexadecenoate (n-C16:1)  (cytosol)
   Genes: (WP_002518388.1 or TIA2EST2_RS02965 or WP_002515422.1 or WP_073860679.1 or TIA2EST2_RS09715 or TIA2EST2_RS02960) or (TIA2EST2_RS07080 or TIA2EST2_RS10520 or TIA2EST2_RS07085 or TIA2EST2_RS10525)

134. Lysophospholipase L1 (2-acylglycerophosphoglycerol, n-C18:0), EC 3.1.1.5
   1-Acyl-sn-glycero-3-phosphoglycerol (n-C18:0) + Water -> Glycerophosphoglycerol + proton + octadecanoate (n-C18:0)  (cytosol)
   Genes: (TIA2EST2_RS02960 or TIA2EST2_RS09715 or WP_073860679.1 or WP_002515422.1 or TIA2EST2_RS02965 or WP_002518388.1) or (TIA2EST2_RS10520 or TIA2EST2_RS07080 or TIA2EST2_RS07085 or TIA2EST2_RS10525)

135. Lysophospholipase L1 (2-acylglycerophosphoglycerol, n-C18:1), EC 3.1.1.5
   1-Acyl-sn-glycero-3-phosphoglycerol (n-C18:1) + Water -> Glycerophosphoglycerol + proton + octadecenoate (n-C18:1)  (cytosol)
   Genes: (TIA2EST2_RS02960 or WP_073860679.1 or TIA2EST2_RS09715 or WP_002515422.1 or WP_002518388.1 or TIA2EST2_RS02965) or (TIA2EST2_RS07085 or TIA2EST2_RS10525 or TIA2EST2_RS07080 or TIA2EST2_RS10520)

136. Lysophospholipase L2 (2-acylglycerophosphotidate, n-C12:0), EC 3.1.1.5
   2-dodecanoyl-sn-glycerol 3-phosphate + Water -> laurate + Glycerol 3-phosphate + 2 proton  (cytosol)
   Genes: (TIA2EST2_RS02960 or TIA2EST2_RS09715 or WP_073860679.1 or WP_002515422.1 or WP_002518388.1 or TIA2EST2_RS02965) or (TIA2EST2_RS10525 or TIA2EST2_RS07085 or TIA2EST2_RS07080 or TIA2EST2_RS10520)

137. Lysophospholipase L2 (2-acylglycerophosphotidate, n-C14:0), EC 3.1.1.5
   2-tetradecanoyl-sn-glycerol 3-phosphate + Water -> Glycerol 3-phosphate + 2 proton + tetradecanoate (n-C14:0)  (cytosol)
   Genes: (WP_002515422.1 or WP_002518388.1 or TIA2EST2_RS02965 or TIA2EST2_RS02960 or WP_073860679.1 or TIA2EST2_RS09715) or (TIA2EST2_RS10520 or TIA2EST2_RS07080 or TIA2EST2_RS07085 or TIA2EST2_RS10525)

138. Lysophospholipase L2 (2-acylglycerophosphotidate, n-C14:1), EC 3.1.1.5
   2-tetradec-7-enoyl-sn-glycerol 3-phosphate + Water -> Glycerol 3-phosphate + 2 proton + tetradecenoate (n-C14:1)  (cytosol)
   Genes: (WP_002518388.1 or TIA2EST2_RS02965 or WP_002515422.1 or WP_073860679.1 or TIA2EST2_RS09715 or TIA2EST2_RS02960) or (TIA2EST2_RS10525 or TIA2EST2_RS07085 or TIA2EST2_RS10520 or TIA2EST2_RS07080)

139. Lysophospholipase L2 (2-acylglycerophosphotidate, n-C16:0), EC 3.1.1.5
   2-hexadecanoyl-sn-glycerol 3-phosphate + Water -> Glycerol 3-phosphate + 2 proton + Hexadecanoate (n-C16:0)  (cytosol)
   Genes: (WP_002515422.1 or WP_002518388.1 or TIA2EST2_RS02965 or TIA2EST2_RS02960 or TIA2EST2_RS09715 or WP_073860679.1) or (TIA2EST2_RS10525 or TIA2EST2_RS07085 or TIA2EST2_RS07080 or TIA2EST2_RS10520)

140. Lysophospholipase L2 (2-acylglycerophosphotidate, n-C16:1), EC 3.1.1.5
   2-hexadec-9-enoyl-sn-glycerol 3-phosphate + Water -> Glycerol 3-phosphate + 2 proton + Hexadecenoate (n-C16:1)  (cytosol)
   Genes: (TIA2EST2_RS02965 or WP_002518388.1 or WP_002515422.1 or WP_073860679.1 or TIA2EST2_RS09715 or TIA2EST2_RS02960) or (TIA2EST2_RS10525 or TIA2EST2_RS07085 or TIA2EST2_RS10520 or TIA2EST2_RS07080)

141. Lysophospholipase L2 (2-acylglycerophosphotidate, n-C18:0), EC 3.1.1.5
   2-octadecanoyl-sn-glycerol 3-phosphate + Water -> Glycerol 3-phosphate + 2 proton + octadecanoate (n-C18:0)  (cytosol)
   Genes: (WP_002518388.1 or TIA2EST2_RS02965 or WP_002515422.1 or WP_073860679.1 or TIA2EST2_RS09715 or TIA2EST2_RS02960) or (TIA2EST2_RS07080 or TIA2EST2_RS10520 or TIA2EST2_RS07085 or TIA2EST2_RS10525)

142. Lysophospholipase L2 (2-acylglycerophosphotidate, n-C18:1), EC 3.1.1.5
   2-octadec-11-enoyl-sn-glycerol 3-phosphate + Water -> Glycerol 3-phosphate + 2 proton + octadecenoate (n-C18:1)  (cytosol)
   Genes: (TIA2EST2_RS02960 or WP_073860679.1 or TIA2EST2_RS09715 or WP_002515422.1 or TIA2EST2_RS02965 or WP_002518388.1) or (TIA2EST2_RS10525 or TIA2EST2_RS07085 or TIA2EST2_RS10520 or TIA2EST2_RS07080)

143. Lysophospholipase L2 (2-acylglycerophosphoethanolamine, n-C12:0), EC 3.1.1.5
   2-Acyl-sn-glycero-3-phosphoethanolamine (n-C12:0) + Water -> laurate + sn-Glycero-3-phosphoethanolamine + proton  (cytosol)
   Genes: (WP_002515422.1 or TIA2EST2_RS02965 or WP_002518388.1 or TIA2EST2_RS02960 or TIA2EST2_RS09715 or WP_073860679.1) or (TIA2EST2_RS10520 or TIA2EST2_RS07080 or TIA2EST2_RS10525 or TIA2EST2_RS07085)

144. Lysophospholipase L2 (2-acylglycerophosphoethanolamine, n-C14:0), EC 3.1.1.5
   2-Acyl-sn-glycero-3-phosphoethanolamine (n-C14:0) + Water -> sn-Glycero-3-phosphoethanolamine + proton + tetradecanoate (n-C14:0)  (cytosol)
   Genes: (TIA2EST2_RS02965 or WP_002518388.1 or WP_002515422.1 or TIA2EST2_RS09715 or WP_073860679.1 or TIA2EST2_RS02960) or (TIA2EST2_RS07080 or TIA2EST2_RS10520 or TIA2EST2_RS07085 or TIA2EST2_RS10525)

145. Lysophospholipase L2 (2-acylglycerophosphoethanolamine, n-C14:1), EC 3.1.1.5
   2-Acyl-sn-glycero-3-phosphoethanolamine (n-C14:1) + Water -> sn-Glycero-3-phosphoethanolamine + proton + tetradecenoate (n-C14:1)  (cytosol)
   Genes: (TIA2EST2_RS09715 or WP_073860679.1 or TIA2EST2_RS02960 or WP_002518388.1 or TIA2EST2_RS02965 or WP_002515422.1) or (TIA2EST2_RS10520 or TIA2EST2_RS07080 or TIA2EST2_RS07085 or TIA2EST2_RS10525)

146. Lysophospholipase L2 (2-acylglycerophosphoethanolamine, n-C16:0), EC 3.1.1.5
   2-Acyl-sn-glycero-3-phosphoethanolamine (n-C16:0) + Water -> sn-Glycero-3-phosphoethanolamine + proton + Hexadecanoate (n-C16:0)  (cytosol)
   Genes: (WP_002515422.1 or TIA2EST2_RS02965 or WP_002518388.1 or TIA2EST2_RS02960 or WP_073860679.1 or TIA2EST2_RS09715) or (TIA2EST2_RS07085 or TIA2EST2_RS10525 or TIA2EST2_RS07080 or TIA2EST2_RS10520)

147. Lysophospholipase L2 (2-acylglycerophosphoethanolamine, n-C16:1), EC 3.1.1.5
   2-Acyl-sn-glycero-3-phosphoethanolamine (n-C16:1) + Water -> sn-Glycero-3-phosphoethanolamine + proton + Hexadecenoate (n-C16:1)  (cytosol)
   Genes: (WP_073860679.1 or TIA2EST2_RS09715 or TIA2EST2_RS02960 or TIA2EST2_RS02965 or WP_002518388.1 or WP_002515422.1) or (TIA2EST2_RS10525 or TIA2EST2_RS07085 or TIA2EST2_RS10520 or TIA2EST2_RS07080)

148. Lysophospholipase L2 (2-acylglycerophosphoethanolamine, n-C18:0), EC 3.1.1.5
   2-Acyl-sn-glycero-3-phosphoethanolamine (n-C18:0) + Water -> sn-Glycero-3-phosphoethanolamine + proton + octadecanoate (n-C18:0)  (cytosol)
   Genes: (TIA2EST2_RS02960 or WP_073860679.1 or TIA2EST2_RS09715 or WP_002515422.1 or TIA2EST2_RS02965 or WP_002518388.1) or (TIA2EST2_RS07085 or TIA2EST2_RS10525 or TIA2EST2_RS10520 or TIA2EST2_RS07080)

149. Lysophospholipase L2 (2-acylglycerophosphoethanolamine, n-C18:1), EC 3.1.1.5
   2-Acyl-sn-glycero-3-phosphoethanolamine (n-C18:1) + Water -> sn-Glycero-3-phosphoethanolamine + proton + octadecenoate (n-C18:1)  (cytosol)
   Genes: (TIA2EST2_RS09715 or WP_073860679.1 or TIA2EST2_RS02960 or WP_002518388.1 or TIA2EST2_RS02965 or WP_002515422.1) or (TIA2EST2_RS10525 or TIA2EST2_RS07085 or TIA2EST2_RS07080 or TIA2EST2_RS10520)

150. Lysophospholipase L2 (2-acylglycerophosphoglycerol, n-C12:0), EC 3.1.1.5
   2-Acyl-sn-glycero-3-phosphoglycerol (n-C12:0) + Water -> laurate + Glycerophosphoglycerol + proton  (cytosol)
   Genes: (TIA2EST2_RS09715 or WP_073860679.1 or TIA2EST2_RS02960 or TIA2EST2_RS02965 or WP_002518388.1 or WP_002515422.1) or (TIA2EST2_RS07085 or TIA2EST2_RS10525 or TIA2EST2_RS07080 or TIA2EST2_RS10520)

151. Lysophospholipase L2 (2-acylglycerophosphoglycerol, n-C14:0), EC 3.1.1.5
   2-Acyl-sn-glycero-3-phosphoglycerol (n-C14:0) + Water -> Glycerophosphoglycerol + proton + tetradecanoate (n-C14:0)  (cytosol)
   Genes: (WP_002515422.1 or WP_002518388.1 or TIA2EST2_RS02965 or TIA2EST2_RS02960 or TIA2EST2_RS09715 or WP_073860679.1) or (TIA2EST2_RS10525 or TIA2EST2_RS07085 or TIA2EST2_RS10520 or TIA2EST2_RS07080)

152. Lysophospholipase L2 (2-acylglycerophosphoglycerol, n-C14:1), EC 3.1.1.5
   2-Acyl-sn-glycero-3-phosphoglycerol (n-C14:1) + Water -> Glycerophosphoglycerol + proton + tetradecenoate (n-C14:1)  (cytosol)
   Genes: (WP_002515422.1 or TIA2EST2_RS02965 or WP_002518388.1 or TIA2EST2_RS02960 or WP_073860679.1 or TIA2EST2_RS09715) or (TIA2EST2_RS10520 or TIA2EST2_RS07080 or TIA2EST2_RS10525 or TIA2EST2_RS07085)

153. Lysophospholipase L2 (2-acylglycerophosphoglycerol, n-C16:0), EC 3.1.1.5
   2-Acyl-sn-glycero-3-phosphoglycerol (n-C16:0) + Water -> Glycerophosphoglycerol + proton + Hexadecanoate (n-C16:0)  (cytosol)
   Genes: (WP_002515422.1 or WP_002518388.1 or TIA2EST2_RS02965 or TIA2EST2_RS02960 or WP_073860679.1 or TIA2EST2_RS09715) or (TIA2EST2_RS07085 or TIA2EST2_RS10525 or TIA2EST2_RS10520 or TIA2EST2_RS07080)

154. Lysophospholipase L2 (2-acylglycerophosphoglycerol, n-C16:1), EC 3.1.1.5
   2-Acyl-sn-glycero-3-phosphoglycerol (n-C16:1) + Water -> Glycerophosphoglycerol + proton + Hexadecenoate (n-C16:1)  (cytosol)
   Genes: (TIA2EST2_RS02960 or TIA2EST2_RS09715 or WP_073860679.1 or WP_002515422.1 or WP_002518388.1 or TIA2EST2_RS02965) or (TIA2EST2_RS10520 or TIA2EST2_RS07080 or TIA2EST2_RS10525 or TIA2EST2_RS07085)

155. Lysophospholipase L2 (2-acylglycerophosphoglycerol, n-C18:0), EC 3.1.1.5
   2-Acyl-sn-glycero-3-phosphoglycerol (n-C18:0) + Water -> Glycerophosphoglycerol + proton + octadecanoate (n-C18:0)  (cytosol)
   Genes: (TIA2EST2_RS02965 or WP_002518388.1 or WP_002515422.1 or WP_073860679.1 or TIA2EST2_RS09715 or TIA2EST2_RS02960) or (TIA2EST2_RS07080 or TIA2EST2_RS10520 or TIA2EST2_RS10525 or TIA2EST2_RS07085)

156. Lysophospholipase L2 (2-acylglycerophosphoglycerol, n-C18:1), EC 3.1.1.5
   2-Acyl-sn-glycero-3-phosphoglycerol (n-C18:1) + Water -> Glycerophosphoglycerol + proton + octadecenoate (n-C18:1)  (cytosol)
   Genes: (WP_002515422.1 or TIA2EST2_RS02965 or WP_002518388.1 or TIA2EST2_RS02960 or WP_073860679.1 or TIA2EST2_RS09715) or (TIA2EST2_RS07080 or TIA2EST2_RS10520 or TIA2EST2_RS07085 or TIA2EST2_RS10525)

157. Phosphoethanolamine Cytidyltransferase, EC 2.7.7.14
   CTP + O-phosphonatoethanaminium(1-) + proton -> CDP-ethanolamine(1-) + Diphosphate  (cytosol)
   Genes: TIA2EST2_RS04155

158. Alkyl Acylglycerol Phosphoethanolamine Transferase
   1-alkyl 2-acylglycerol + CDP-ethanolamine(1-) + proton -> 1-alkyl 2-acylglycerol 3-phosphoethanolamine + CMP + Water  (cytosol)
   Genes: WP_002520392.1 or TIA2EST2_RS03770

159. S-Adenosyl-L-Methionine:Ethanolamine-Phosphate N-Methyltransferase, EC 2.1.1.103
   S-Adenosyl-L-methionine + O-phosphonatoethanaminium(1-) <-> N-methylethanolaminium phosphate(1-) + S-Adenosyl-L-homocysteine + proton  (cytosol)
   Genes: WP_002515085.1

160. CTP:N-methylethanolamine-phosphate cytidylyltransferase
   N-methylethanolaminium phosphate(1-) + CTP + proton <-> CDP-N-methylethanolamine + Diphosphate  (cytosol)
   Genes: TIA2EST2_RS01740 or WP_002517178.1